AGORA2 Streptococcus mutans TCI 242: Beta-alanine metabolism
Organism: Streptococcus mutans TCI 242
5 reactions and 9 genes.

- 4-Aminobutanal + H2O + NAD+ -> 4-Aminobutanoate + 2 H+ + NADH in the cytosol. Aminobutyraldehyde Dehydrogenase (EC 1.2.1.-, 1.2.1.19, 1.2.1.3), encoded by I6L88_RS04405 or KAM_RS0104380.
- beta-Alanyl-CoA <-> H+ + Ammonium + acryloyl-CoA(4-) in the cytosol. beta-Alanyl-CoA cmmonia-lyase, encoded by KAM_RS0101430 or WP_019319347.1.
- Anserine + H2O <-> 3-Methylhistidine + beta-alanine in the cytosol. beta-Alanyl-N(pai)-methyl-L-histidine hydrolase, encoded by KAM_RS0107160.
- beta-Alanopine + H2O + NAD+ <-> beta-alanine + H+ + NADH + Pyruvate in the cytosol. N-(D-1-carboxyethyl)-beta-alanine:NAD+ oxidoreductase(beta-alanine-forming), encoded by I6L88_RS04590 or KAM_RS0104195.
- H2O + N-Acetyl-beta-alanine <-> Acetate + beta-alanine in the cytosol. N-Acetyl-beta-alanine amidohydrolase, encoded by KAM_RS0101915 or WP_011074509.1.

Genes: I6L88_RS04405, KAM_RS0104380, KAM_RS0101430, WP_019319347.1, KAM_RS0107160, I6L88_RS04590, KAM_RS0104195, KAM_RS0101915, WP_011074509.1